Reactions with no subsystem in Escherichia coli KTE85
Subsystem of AGORA2 Escherichia coli KTE85, a genome-scale metabolic model of Escherichia coli KTE85, version 2.01. It holds 39 reactions and 18 genes.

- ADP [cytosol] + 4 H+ [periplasm] + phosphate [cytosol] => ATP [cytosol] + H2O [cytosol] + 3 H+ [cytosol]. ATP synthase (four protons for one ATP), periplasmatic, no gene assigned.
- 2 H+ [cytosol] + 0.5 O2 [cytosol] + Ubiquinol-8 [cytosol] => H2O [cytosol] + 2 H+ [periplasm] + Ubiquinone-8 [cytosol]. cytochrome oxidase bd (ubiquinol-8: 2 protons), periplasmatic, no gene assigned.
- Formate [cytosol] + 3 H+ [cytosol] + Ubiquinone-8 [cytosol] => CO2 [cytosol] + 2 H+ [periplasm] + Ubiquinol-8 [cytosol]. formate dehydrogenase (quinone-8: 2 protons), periplasmatic, no gene assigned.
- Reduced FMN + Isethionic acid + O2 => FMN + glycolaldehyde + H2O + H+ + Sulfite in the cytosol. FMNH2-dependent monooxygenase (EC 1.14.14.5), encoded by WGO_RS19440 or WP_000055973.1.
- Reduced FMN + methanesulfonate + O2 => formaldehyde + FMN + H2O + H+ + Sulfite in the cytosol. FMNH2-dependent monooxygenase (methanesulfonate) (EC 1.14.14.34, 1.14.14.5, 1.14.14.), encoded by WGO_RS19440 or WP_000055973.1.
- ethanesulfonate + Reduced FMN + O2 => Acetaldehyde + FMN + H2O + H+ + Sulfite in the cytosol. FMNH2-dependent monooxygenase (ethanesulfonate), encoded by WP_000055973.1 or WGO_RS19440.
- butanesulfonate + Reduced FMN + O2 => Butanal + FMN + H2O + H+ + Sulfite in the cytosol. FMNH2-dependent monooxygenase (butanesulfonate) (EC 1.14.14.5), encoded by WGO_RS19440 or WP_000055973.1.
- Reduced FMN + hexanesulfonate + O2 => FMN + H2O + H+ + hexanal + Sulfite in the cytosol. FMN-dependent monooxygenase (hexanesulfonate), encoded by WGO_RS19440 or WP_000055973.1.
- Reduced FMN + O2 + sulfoacetate => FMN + glyoxylate + H2O + H+ + Sulfite in the cytosol. FMNH2-dependent monooxygenase (sulfoacetate), encoded by WP_000055973.1 or WGO_RS19440.
- 2 Fe2+ + H+ + NAD+ <=> 2 Fe3+ + NADH in the cytosol. Fe2 NAD oxidoreductase, encoded by WGO_RS20035.
- 0.0030965 10-Formyltetrahydrofolate + 0.0030965 2-Demethylmenaquinone 8 + 0.0030965 5-Methyltetrahydrofolate + 0.0030965 acyl carrier protein + 0.025011 Peptidoglycan polymer (n subunits) + 0.0030965 Adenosylcobalamin + 0.42793 L-alanine + 0.0030965 S-Adenosyl-L-methionine + 0.2467 L-arginine + 0.20083 L-asparagine + 0.20083 L-aspartate + 40.1102 ATP + 0.0030965 calcium(2+) + 0.0030965 Chloride + 0.010648 cardiolipin (tetraoctadecanoyl, n-C18:0) + 0.010648 cardiolipin (14-methyl-hexadecanoyl, anteiso-C17) + 0.010648 cardiolipin (15-methyl-hexadecanoyl, iso-C17) + 0.0030965 CoA + 0.0030965 Co2+ + 0.025011 core oligosaccharide lipid A + 0.084104 CTP + 0.0030965 Cu2+ + 0.076147 L-cysteine + 0.015828 dATP + 0.016213 dCTP + 0.016213 dGTP + DNA replication + 0.02504 dTDP-L-rhamnose + 0.015828 dTTP + 0.0030965 FAD + 0.0030965 Fe2+ + 0.0030965 Fe3+ + 0.21909 L-glutamine + 0.21909 L-glutamate + 0.50987 Glycine + 0.0030965 Reduced glutathione + 0.13541 GTP + 35.5403 H2O + 0.079264 L-histidine + 0.2418 L-isoleucine + 0.0030965 potassium + 0.02504 KDO(2)-lipid IV(A) with laurate + 0.37539 L-leucine + 0.28544 L-lysine + 0.1278 L-methionine + 0.0030965 magnesium + 0.0030965 Mn2+ + 0.0030965 Menaquinone 8 + 0.0030965 NAD+ + 0.0030965 NADP+ + 0.010648 phosphatidylethanolamine (dioctadecanoyl, n-C18:0) + 0.010648 Phosphatidylethanolamine (14-methyl-hexadecanoyl, anteiso-C17) + 0.010648 Phosphatidylethanolamine (15-methyl-hexadecanoyl, iso-C17) + 0.010648 Phosphatidylglycerol (dioctadecanoyl, n-C18:0) + 0.010648 Phosphatidylglycerol (14-methyl-hexadecanoyl, anteiso-C17) + 0.010648 Phosphatidylglycerol (15-methyl-hexadecanoyl, iso-C17) + 0.15452 L-phenylalanine + 0.0030965 Protoheme + 0.18435 L-proline + Protein biosynthesis + 0.0030965 Putrescine + 0.0030965 Pyridoxal 5-phosphate + 0.0030965 Ubiquinone-8 + 0.0030965 Riboflavin + RNA transcription + 0.17946 L-serine + 0.0030965 Siroheme + 0.0030965 sulfate + 0.0030965 Spermidine + 0.0030965 5,6,7,8-Tetrahydrofolate + 0.0030965 Thiamine diphosphate + 0.21107 L-threonine + 0.047202 L-tryptophan + 0.12068 L-tyrosine + 0.025011 Undecaprenyl diphosphate + 0.090832 UTP + 0.35223 L-valine + 0.0030965 Zinc => 0.025011 Peptidoglycan polymer (n-1 subunits) + 40 ADP + 0.0030965 apoprotein + Produced biomass + 0.0030965 Cobinamide + 0.0030965 5,6-Dimethylbenzimidazole + 40 H+ + 39.9969 phosphate + 0.4846 Diphosphate in the cytosol. bio1, no gene assigned.
- H+ + NADH + Riboflavin => NAD+ + Reduced riboflavin in the cytosol. flavin reductase (NAD) (EC 1.5.1.36, 1.5.1.41), encoded by WGO_RS22990.
- Reduced ferredoxin + NADP+ => Oxidized ferredoxin + H+ + NADPH in the cytosol. frdo (EC 1.18.1.2), encoded by WP_000796345.1 or WGO_RS02375.
- Reduced ferredoxin => Oxidized ferredoxin + Hydrogen in the cytosol. hydrogen:ferredoxin oxidoreductase (EC 1.12.7.2), no gene assigned.
- Hydrogen [cytosol] + 2 H+ [cytosol] + Ubiquinone-8 [cytosol] => 2 H+ [periplasm] + Ubiquinol-8 [cytosol]. hydrogenase (ubiquinone-8: 2 protons), periplasmatic, no gene assigned.
- Hydrogen [cytosol] + 2 H+ [cytosol] + Menaquinone 8 [cytosol] => 2 H+ [periplasm] + Menaquinol 8 [cytosol]. Hydrogenase (menaquinone8: 2 protons), periplasmatic, no gene assigned.
- 4 H+ [cytosol] + Menaquinol 8 [cytosol] + 0.5 O2 [cytosol] => H2O [cytosol] + 4 H+ [periplasm] + Menaquinone 8 [cytosol]. Cytochrome oxidase, proton pump (Menaquinol), periplasmatic, no gene assigned.
- H+ + Menaquinone 8 + NADH => Menaquinol 8 + NAD+ in the cytosol. NADH dehydrogenase (menaquinone-8 & 0 protons) (EC 1.6.5.3), encoded by WP_001295966.1 or WGO_RS18695.
- 2 H+ [cytosol] + Menaquinol 8 [cytosol] + 0.5 O2 [cytosol] => H2O [cytosol] + 2 H+ [periplasm] + Menaquinone 8 [cytosol]. cytochrome oxidase bd (menaquinol-8: 2 protons), periplasmatic, no gene assigned.
- Dimethyl sulfoxide + Menaquinol 8 => Dimethyl sulfide + H2O + Menaquinone 8 in the cytosol. Dimethyl sulfoxide reductase (Menaquinol 8) (EC 1.8.5.3), encoded by WGO_RS19625 and WGO_RS19615 and WGO_RS19620.
- Dimethyl sulfoxide [periplasm] + Menaquinol 8 [cytosol] => Dimethyl sulfide [periplasm] + H2O [periplasm] + Menaquinone 8 [cytosol]. Dimethyl sulfoxide reductase (Menaquinol), periplasmatic, no gene assigned.
- 2 H+ [periplasm] + 3 Menaquinol 8 [cytosol] + Nitrite [periplasm] => 2 H2O [periplasm] + 3 Menaquinone 8 [cytosol] + Ammonium [periplasm]. Ammonia-forming cytochrome c nitrite reductase, periplasmic (Menaquinol), periplasmatic, no gene assigned.
- 2 H+ [cytosol] + Menaquinol 8 [cytosol] + Nitrate [cytosol] => H2O [cytosol] + 2 H+ [periplasm] + Menaquinone 8 [cytosol] + Nitrite [cytosol]. Nitrate reductase (Menaquinol-8), periplasmatic, no gene assigned.
- 6 Ferricytochrome c + 2 H2O + Ammonium <=> 6 Ferrocytochrome C + 8 H+ + Nitrite in the cytosol. Cytochrome c nitrite reductase (EC 1.7.2.2), encoded by WGO_RS01560 or WGO_RS29815.
- Menaquinol 8 [cytosol] + Nitrate [periplasm] => H2O [periplasm] + Menaquinone 8 [cytosol] + Nitrite [periplasm]. Respiratory nitrate reductase, periplasmic (Menaquinol), periplasmatic, no gene assigned.
- 2 H+ [periplasm] + Nitrite [periplasm] + 3 Ubiquinol-8 [cytosol] => 2 H2O [periplasm] + Ammonium [periplasm] + 3 Ubiquinone-8 [cytosol]. Ammonia-forming cytochrome c nitrite reductase, periplasmic (Ubiquinol), periplasmatic, no gene assigned.
- H+ + Menaquinol 8 + Trimethylamine N-oxide => H2O + Menaquinone 8 + trimethylamine in the cytosol. Trimethylamine N-oxide reductase (menaquinol 8) (EC 1.6.6.9), encoded by WGO_RS19620 and WGO_RS19615 and WGO_RS19625.
- H+ [periplasm] + Menaquinol 8 [cytosol] + Trimethylamine N-oxide [periplasm] => H2O [periplasm] + Menaquinone 8 [cytosol] + trimethylamine [periplasm]. Trimethylamine N-oxide reductase menaquinol 8 (extracellular) irreversible, periplasmatic, no gene assigned.
- 2-Demethylmenaquinol 8 [cytosol] + H+ [periplasm] + Trimethylamine N-oxide [periplasm] <=> 2-Demethylmenaquinone 8 [cytosol] + H2O [periplasm] + trimethylamine [periplasm]. Trimethylamine N-oxide reductase demethylmenaquinol 8 (extracellular), periplasmatic, no gene assigned.
- 2-Demethylmenaquinone 8 + Hydrogen => 2-Demethylmenaquinol 8 in the cytosol. Hydrogenase (Demethylmenaquinone-8: 2 protons) (EC 1.12.99.6), encoded by (WGO_RS07435 or WGO_RS19295) and (WGO_RS07450 or WGO_RS19290).
- 2-Demethylmenaquinol 8 + Dimethyl sulfoxide => 2-Demethylmenaquinone 8 + Dimethyl sulfide + H2O in the cytosol. Dimethyl sulfoxide reductase (Demethylmenaquinol 8) (EC 1.8.5.3), encoded by WGO_RS19615 and WGO_RS19620 and WGO_RS19625.
- 2-Demethylmenaquinone 8 + H+ + NADH => 2-Demethylmenaquinol 8 + NAD+ in the cytosol. NADH dehydrogenase (demethylmenaquinone-8 & 0 protons) (EC 1.6.5.3), encoded by WP_001295966.1 or WGO_RS18695.
- 2-Demethylmenaquinol 8 [cytosol] + Dimethyl sulfoxide [periplasm] => 2-Demethylmenaquinone 8 [cytosol] + Dimethyl sulfide [periplasm] + H2O [periplasm]. Dimethyl sulfoxide reductase (2-demethylmenaquinone), periplasmatic, no gene assigned.
- 2-Demethylmenaquinol 8 + H+ + Trimethylamine N-oxide => 2-Demethylmenaquinone 8 + H2O + trimethylamine in the cytosol. Trimethylamine N-oxide reductase (demethylmenaquinol 8) (EC 1.6.6.9), encoded by WGO_RS19625 and WGO_RS19620 and WGO_RS19615.
- H+ + NADH + Ubiquinone-8 => NAD+ + Ubiquinol-8 in the cytosol. NADH dehydrogenase (ubiquinone-8 ) (EC 1.6.5.3), encoded by WGO_RS18695 or WP_001295966.1.
- 4.5 H+ [cytosol] + NADH [cytosol] + Ubiquinone-8 [cytosol] => 3.5 H+ [periplasm] + NAD+ [cytosol] + Ubiquinol-8 [cytosol]. NADH dehydrogenase (ubiquinone-8 & 3.5 protons), periplasmatic, no gene assigned.
- 2 H+ [cytosol] + Nitrate [cytosol] + Ubiquinol-8 [cytosol] => H2O [cytosol] + 2 H+ [periplasm] + Nitrite [cytosol] + Ubiquinone-8 [cytosol]. Nitrate reductase (Ubiquinol-8), periplasmatic, no gene assigned.
- Nitrate [periplasm] + Ubiquinol-8 [cytosol] => H2O [periplasm] + Nitrite [periplasm] + Ubiquinone-8 [cytosol]. Respiratory nitrate reductase, periplasmic (Ubiquinol), periplasmatic, no gene assigned.
- Glycerol 3-phosphate + Chinone <=> Dihydroxyacetone phosphate + Hydroquinone in the cytosol. sn-glycerol 3-phosphate:quinone oxidoreductase, encoded by WP_001539953.1.